One subsystem of metebolic_model_Methylocystis_parvus (xinlia/BuildGEM), a genome-scale metabolic model of an organism or community that the file does not name: 24 reactions and 24 genes.
The model file names no subsystems; reactions are grouped by the subsystem or pathway that their identifiers have in BiGG, VMH, KEGG or MetaCyc, so a group may be only a fragment of its pathway.

1. (R)-Methylmalonyl-CoA CoA-carbonylmutase, EC 5.4.99.2
   Succinyl-CoA → L-methylmalonyl-CoA  (cytosol)
   Genes: O5O_RS0111245 or O5O_RS0118340

2. Methylmalonyl-CoA epimerase, EC 5.1.99.1
   L-methylmalonyl-CoA ⇌ D-methylmalonyl-CoA  (cytosol)
   Genes: O5O_RS0102795

3. Propanoyl-CoA:carbon-dioxide ligase (ADP-forming), EC 6.4.1.3
   ATP + Propionyl-CoA + H2CO3 → ADP + Phosphate + H+ + D-methylmalonyl-CoA  (cytosol)
   Genes: O5O_RS0111080

4. (2S,3S)-3-hydroxy-2-methylbutanoyl-CoA:NAD+ oxidoreductase, EC 1.1.1.35, 1.1.1.178
   NAD + 2-methyl-3-hydroxy-butyryl-CoA ⇌ NADH + H+ + 2-Methylacetoacetyl-CoA  (cytosol)
   Genes: O5O_RS0103125 and O5O_RS0103765

5. acetyl-CoA:propanoyl-CoA 2-C-acetyltransferase, EC 2.3.1.16, 2.3.1.9
   Acetyl-CoA + Propionyl-CoA ⇌ CoA + 2-Methylacetoacetyl-CoA  (cytosol)
   Genes: O5O_RS0103130 and O5O_RS0102990

6. 2-methylpropanoyl-CoA:enzyme N6-(dihydrolipoyl)lysine S-(2-methylpropanoyl)transferase, EC 2.3.1.168
   Dihydrolipoamide + Isobutyryl-CoA ⇌ CoA + S-(2-Methylpropionyl)-dihydrolipoamide  (cytosol)
   Genes: O5O_RS0103010

7. rxn07431, EC 1.2.4.4
   Lipoamide + 2-Methyl-1-hydroxypropyl-TPP ⇌ TPP + S-(2-Methylpropionyl)-dihydrolipoamide  (cytosol)
   Genes: O5O_RS0103005 and O5O_RS0103000

8. rxn07434, EC 1.2.4.4
   TPP + H+ + 3MOP → CO2 + 2-Methyl-1-hydroxybutyl-TPP  (cytosol)
   Genes: O5O_RS0103005 and O5O_RS0103000

9. rxn07435, EC 1.2.4.4
   Lipoamide + 2-Methyl-1-hydroxybutyl-TPP ⇌ TPP + S-(2-Methylbutanoyl)-dihydrolipoamide-E  (cytosol)
   Genes: O5O_RS0103005 and O5O_RS0103000

10. rxn07433, EC 1.2.4.4
   Lipoamide + 3-Methyl-1-hydroxybutyl-TPP ⇌ TPP + S-(3-Methylbutanoyl)-dihydrolipoamide-E  (cytosol)
   Genes: O5O_RS0103005 and O5O_RS0103000

11. rxn07430, EC 1.2.4.4
   TPP + H+ + 3-Methyl-2-oxobutanoate → CO2 + 2-Methyl-1-hydroxypropyl-TPP  (cytosol)
   Genes: O5O_RS0103005 and O5O_RS0103000

12. rxn07432, EC 1.2.4.4
   TPP + H+ + 4MOP → CO2 + 3-Methyl-1-hydroxybutyl-TPP  (cytosol)
   Genes: O5O_RS0103005 and O5O_RS0103000

13. 3-methylbutanoyl-CoA:enzyme N6-(dihydrolipoyl)lysine S-(3-methylbutanoyl)transferase, EC 2.3.1.168
   Dihydrolipoamide + Isovaleryl-CoA ⇌ CoA + S-(3-Methylbutanoyl)-dihydrolipoamide-E  (cytosol)
   Genes: O5O_RS0103010

14. (S)-2-methylbutanoyl-CoA:enzyme N6-(dihydrolipoyl)lysine S-(2-methylbutanoyl)transferase, EC 2.3.1.168
   Dihydrolipoamide + 2-Methylbutyryl-CoA ⇌ CoA + S-(2-Methylbutanoyl)-dihydrolipoamide-E  (cytosol)
   Genes: O5O_RS0103010

15. (S)-3-Hydroxy-3-methylglutaryl-CoA hydro-lyase (trans-3-methylglutaconyl-CoA-forming), EC 4.2.1.18
   HMG-CoA ⇌ H2O + 3-Methylglutaconyl-CoA  (cytosol)
   Genes: O5O_RS0102965

16. L-Isoleucine:2-oxoglutarate aminotransferase, EC 2.6.1.42
   2-Oxoglutarate + L-Isoleucine ⇌ L-Glutamate + 3MOP  (cytosol)
   Genes: O5O_RS0116440 and O5O_RS0102080 and O5O_RS0105160

17. L-Valine:2-oxoglutarate aminotransferase, EC 2.6.1.6, 2.6.1.42
   2-Oxoglutarate + L-Valine ⇌ L-Glutamate + 3-Methyl-2-oxobutanoate  (cytosol)
   Genes: O5O_RS0116440 and O5O_RS0102080 and O5O_RS0105160

18. L-Leucine:2-oxoglutarate aminotransferase, EC 2.6.1.6, 2.6.1.67, 2.6.1.42
   2-Oxoglutarate + L-Leucine ⇌ L-Glutamate + 4MOP  (cytosol)
   Genes: O5O_RS0116440 and O5O_RS0102080 and O5O_RS0105160

19. (S)-3-Hydroxyisobutyryl-CoA hydro-lyase, EC 4.2.1.17
   H2O + Methacrylyl-CoA ⇌ (S)-3-Hydroxyisobutyryl-CoA  (cytosol)
   Genes: O5O_RS0115205 and O5O_RS0113670 and O5O_RS0111040 and O5O_RS0103765 and O5O_RS0105900

20. (S)-3-Hydroxyisobutyryl-CoA hydrolase, EC 3.1.2.4
   H2O + (S)-3-Hydroxyisobutyryl-CoA → CoA + H+ + 3-Hydroxyisobutyrate  (cytosol)
   Genes: O5O_RS0102985

21. (2S,3S)-3-Hydroxy-2-methylbutanoyl-CoA hydro-liase, EC 4.2.1.17
   2-methyl-3-hydroxy-butyryl-CoA ⇌ H2O + Tiglyl-CoA  (cytosol)
   Genes: (O5O_RS0115205 and O5O_RS0113670 and O5O_RS0111040 and O5O_RS0103765 and O5O_RS0105900) or O5O_RS0103125

22. Branched-chain acyl-CoA dehydrogenase, EC 1.3.99.12
   FADH2 + Tiglyl-CoA → FAD + H+ + 2-Methylbutyryl-CoA  (cytosol)
   Genes: O5O_RS0102980

23. 3-Methylbutanoyl-CoA:(acceptor) 2,3-oxidoreductase, EC 1.3.8.4, 1.3.99.3, 1.3.99.10
   FADH2 + Dimethylacryloyl-CoA → FAD + H+ + Isovaleryl-CoA  (cytosol)
   Genes: O5O_RS0102955

24. 3-Methylcrotonoyl-CoA:carbon-dioxide ligase (ADP-forming), EC 6.4.1.4
   ATP + H2CO3 + Dimethylacryloyl-CoA → ADP + Phosphate + H+ + 3-Methylglutaconyl-CoA  (cytosol)
   Genes: O5O_RS0102970 or O5O_RS0102960

Genes: O5O_RS0102795, O5O_RS0111245, O5O_RS0118340, O5O_RS0103005, O5O_RS0103000, O5O_RS0102985, O5O_RS0102980, O5O_RS0111080, O5O_RS0103125, O5O_RS0103765, O5O_RS0103010, O5O_RS0102965, O5O_RS0116440, O5O_RS0102080, O5O_RS0105160, O5O_RS0115205, O5O_RS0113670, O5O_RS0111040, O5O_RS0105900, O5O_RS0102955, O5O_RS0102970, O5O_RS0102960, O5O_RS0103130, O5O_RS0102990

Subsystem: Valine, leucine and isoleucine degradation